One subsystem of AGORA2 Escherichia coli KTE68, a genome-scale metabolic model of Escherichia coli KTE68, version 2.01: 3 reactions and 7 genes.

1. 3-Sulfoalanine Carboxy-Lyase, EC 4.1.1.15, 4.1.1.29
   L-cysteate(1-) + H+ -> CO2 + Taurine  (cytosol)
   Genes: WP_000978649.1 or WP_001295380.1

2. L-arginine:taurine amidinotransferase
   L-arginine + Taurine <-> Ornithine + Taurocyamine  (cytosol)
   Genes: A1U9_RS17905 or A1U9_RS00280 or A1U9_RS08390 or A1U9_RS22260

3. Hypotaurine:NAD+ Oxidoreductase
   H2O + Hypotaurine + NAD+ <-> H+ + NADH + Taurine  (cytosol)
   Genes: WP_000160811.1

Subsystem: Taurine and hypotaurine metabolism